One subsystem of AGORA2 Escherichia coli KTE77, a genome-scale metabolic model of Escherichia coli KTE77, version 2.01: 29 reactions and 44 genes.

- 5-Dehydro-D-gluconate + proton + Nicotinamide adenine dinucleotide phosphate - reduced ⇌ D-gluconate + Nicotinamide adenine dinucleotide phosphate in the cytosol. 5-dehydro-D-gluconate reductase (EC 1.1.1.69), no gene assigned. MetaNetX MNXR7181.
- ATP + D-gluconate → 6-Phospho-D-gluconate + ADP + proton in the cytosol. gluconokinase (EC 2.7.1.12), encoded by (A1UQ_RS02775 or WP_000108330.1) or (A1UQ_RS02775 or WP_000108330.1). Rhea 19436; KEGG R01737; MetaNetX MNXR100390.
- 6-Phospho-D-gluconate → 2-Dehydro-3-deoxy-D-gluconate 6-phosphate + Water in the cytosol. 6-phosphogluconate dehydratase (EC 4.2.1.12), encoded by 1182684.3.2339_2.peg. MetaNetX MNXR1874.
- 2-Dehydro-3-deoxy-D-gluconate 6-phosphate → Glyceraldehyde 3-phosphate + Pyruvate in the cytosol. 2-dehydro-3-deoxy-phosphogluconate aldolase (EC 4.1.2.14), no gene assigned.
- 2-deoxy-D-ribose 5-phosphate(2-) ⇌ Acetaldehyde + Glyceraldehyde 3-phosphate in the cytosol. 2-Deoxy-D-ribose-5-phosphate acetaldehyde-lyase (EC 4.1.2.4), encoded by A1UQ_RS20115. MetaNetX MNXR50871.
- Glyceraldehyde 3-phosphate + Sedoheptulose 7-phosphate ⇌ D-Erythrose 4-phosphate + D-Fructose 6-phosphate in the cytosol. Transaldolase (EC 2.2.1.2), encoded by 1182684.3.3016_41.peg or 1182684.3.416_41.peg. KEGG R01827; MetaNetX MNXR104715.
- Sedoheptulose 1,7-bisphosphate ⇌ Dihydroxyacetone phosphate + D-Erythrose 4-phosphate in the cytosol. Sedoheptulose 1,7-bisphosphate D-glyceraldehyde-3-phosphate-lyase (EC 4.1.2.13), encoded by A1UQ_RS05280 or A1UQ_RS09285 or WP_000440781.1. MetaNetX MNXR2186.
- D-Erythrose 4-phosphate + D-xylulose 5-phosphate(2-) ⇌ D-Fructose 6-phosphate + Glyceraldehyde 3-phosphate in the cytosol. Transketolase (EC 2.2.1.1), encoded by 1182684.3.3017_42.peg or 1182684.3.3509_42.peg. KEGG R01830; MetaNetX MNXR104869.
- proton + Thiamine diphosphate + D-xylulose 5-phosphate(2-) ⇌ alpha,beta-Dihydroxyethyl-ThDP + Glyceraldehyde 3-phosphate in the cytosol. D-xylulose-5-phosphate:thiamin diphosphate glycolaldehydetransferase, encoded by WP_000006797.1.
- alpha-D-Ribose 5-phosphate + D-xylulose 5-phosphate(2-) ⇌ Glyceraldehyde 3-phosphate + Sedoheptulose 7-phosphate in the cytosol. Transketolase (EC 2.2.1.1), encoded by 1182684.3.3017_42.peg or 1182684.3.3509_42.peg. MetaNetX MNXR104868.
- ATP + Sedoheptulose 7-phosphate → ADP + proton + Sedoheptulose 1,7-bisphosphate in the cytosol. ATPSedoheptulose 7-phosphate 1-phosphotransferase (EC 2.7.1.11), encoded by A1UQ_RS00450. MetaNetX MNXR4174.
- 6-Phospho-D-gluconate + Nicotinamide adenine dinucleotide phosphate → Carbon dioxide + Nicotinamide adenine dinucleotide phosphate - reduced + D-ribulose 5-phosphate(2-) in the cytosol. Phosphogluconate Dehydrogenase (EC 1.1.1.351, 1.1.1.44), encoded by 1182684.3.2562_18.peg. Rhea 10119; KEGG R01528; MetaNetX MNXR100389.
- D-ribulose 5-phosphate(2-) ⇌ D-xylulose 5-phosphate(2-) in the cytosol. Ribulose 5-Phosphate 3-Epimerase (EC 5.1.3.1), encoded by (WP_000816280.1 or WP_001062776.1 or A1UQ_RS03015 or A1UQ_RS10085) or (WP_001100798.1 or A1UQ_RS09765). KEGG R01529; MetaNetX MNXR104083.
- alpha-D-Ribose 5-phosphate ⇌ D-ribulose 5-phosphate(2-) in the cytosol. Ribose-5-Phosphate Isomerase (EC 5.3.1.6), encoded by 1182684.3.2506_40.peg. MetaNetX MNXR104084.
- ATP + 2-deoxy-D-ribose → 2-deoxy-D-ribose 5-phosphate(2-) + ADP + proton in the cytosol. Deoxyribokinase (EC 2.7.1.15), encoded by WP_001300603.1 or A1UQ_RS01210 or WP_000621656.1. Rhea 30874; KEGG R02750; MetaNetX MNXR97781.
- 2-Deoxy-D-ribose 1-phosphate ⇌ 2-deoxy-D-ribose 5-phosphate(2-) in the cytosol. 2-Deoxy-D-Ribose 1-Phosphate 1, 5-Phosphomutase Ec:5.4.2.7, encoded by (A1UQ_RS20105 or WP_000090611.1 or WP_000816471.1) or A1UQ_RS21190. MetaNetX MNXR4396.
- beta-D-glucose 6-phosphate + Nicotinamide adenine dinucleotide phosphate ⇌ 6-phospho-D-glucono-1,5-lactone + proton + Nicotinamide adenine dinucleotide phosphate - reduced in the cytosol. beta-D-Glucose-6-phosphateNADP+ 1-oxoreductase (EC 1.1.1.49), encoded by 1182684.3.2340_46.peg. MetaNetX MNXR2456.
- 6-phospho-D-glucono-1,5-lactone + Water → 6-Phospho-D-gluconate + proton in the cytosol. 6-Phosphogluconolactonase (EC 3.1.1.31), encoded by 1182684.3.1167_32.peg. Rhea 12559; KEGG R02035; MetaNetX MNXR102539.
- D-Glucose 6-phosphate + Nicotinamide adenine dinucleotide phosphate → 6-phospho-D-glucono-1,5-lactone + proton + Nicotinamide adenine dinucleotide phosphate - reduced in the cytosol. glucose 6-phosphate dehydrogenase, encoded by 1182684.3.2340_46.peg.
- D-glucose [periplasm] + Water [periplasm] + Ubiquinone-8 [cytosol] → D-gluconate [periplasm] + proton [periplasm] + Ubiquinol-8 [cytosol]. Glucose dehydrogenase (ubiquinone-8 as acceptor), periplasmatic, no gene assigned.
- D-glucose + Ubiquinone-8 → Gluconolactone + Ubiquinol-8 in the cytosol. D-glucose:ubiquinone oxidoreductase, encoded by WP_001306211.1.
- Sedoheptulose + ATP ⇌ Sedoheptulose 1-phosphate + ADP + proton in the cytosol. ATP:Sedoheptulose 1-Phosphotransferase (EC 2.7.1.3), encoded by A1UQ_RS00165. KEGG R03819.
- 5-Dehydro-D-gluconate + proton + Nicotinamide adenine dinucleotide - reduced ⇌ L-Idonate + Nicotinamide adenine dinucleotide in the cytosol. L-idonate 5-dehydrogenase (EC 1.1.1.264), no gene assigned. MetaNetX MNXR21918.
- alpha-D-Ribose 1-phosphate ⇌ alpha-D-Ribose 5-phosphate in the cytosol. Phosphopentomutase (EC 5.4.2.-, 5.4.2.2, 5.4.2.7), encoded by (WP_000090611.1 or WP_000816471.1 or A1UQ_RS20105) or (WP_000775794.1 or A1UQ_RS13460) or A1UQ_RS21190. MetaNetX MNXR103115.
- ATP + alpha-D-Ribose 5-phosphate ⇌ AMP + proton + 5-Phospho-alpha-D-ribose 1-diphosphate in the cytosol. Phosphoribosylpyrophosphate Synthetase (EC 2.7.6.1), encoded by A1UQ_RS14000 or WP_001298109.1. MetaNetX MNXR103215.
- ATP + D-ribose → ADP + proton + alpha-D-Ribose 5-phosphate in the cytosol. Ribokinase (EC 2.7.1.15), encoded by WP_000621656.1 or WP_001300603.1 or A1UQ_RS01210. MetaNetX MNXR103431.
- ATP + D-ribulose → ADP + proton + D-ribulose 5-phosphate(2-) in the cytosol. D-Ribulokinase (EC 2.7.1.47), encoded by (WP_000951856.1 or A1UQ_RS19715 or WP_000156561.1) or A1UQ_RS09295 or (WP_001195568.1 or A1UQ_RS09250).
- ATP + L-Ribulose → ADP + proton + L-Ribulose 5-phosphate in the cytosol. L-ribulokinase (L-ribulose) (EC 2.7.1.16), encoded by A1UQ_RS19715 or WP_000156561.1 or WP_000951856.1. MetaNetX MNXR5448.
- ATP + D-xylulose → ADP + proton + D-xylulose 5-phosphate(2-) in the cytosol. Xylulokinase (EC 2.7.1.17), encoded by A1UQ_RS02150 or A1UQ_RS09320. KEGG R01639; MetaNetX MNXR105255.

Genes: WP_001300603.1, A1UQ_RS01210, WP_000621656.1, A1UQ_RS20115, 1182684.3.2339_2.peg, A1UQ_RS05280, A1UQ_RS09285, WP_000440781.1, 1182684.3.2340_46.peg, WP_001306211.1, 1182684.3.2562_18.peg, A1UQ_RS02775, WP_000108330.1, A1UQ_RS00165, A1UQ_RS00450, 1182684.3.1167_32.peg, WP_000090611.1, WP_000816471.1, A1UQ_RS20105, WP_000775794.1, A1UQ_RS13460, A1UQ_RS21190, A1UQ_RS14000, WP_001298109.1, WP_000951856.1, A1UQ_RS19715, WP_000156561.1, A1UQ_RS09295, WP_001195568.1, A1UQ_RS09250, WP_000816280.1, WP_001062776.1, A1UQ_RS03015, A1UQ_RS10085, WP_001100798.1, A1UQ_RS09765, 1182684.3.2506_40.peg, 1182684.3.3016_41.peg, 1182684.3.416_41.peg, WP_000006797.1, 1182684.3.3017_42.peg, 1182684.3.3509_42.peg, A1UQ_RS02150, A1UQ_RS09320

Subsystem: Pentose phosphate pathway